Histidine metabolism in Achromobacter xylosoxidans
Subsystem of Achromobacter xylosoxidans GCF_001654705.1 (cristalzucsd/Achromobacter_xylosoxidans), a genome-scale metabolic model of Achromobacter xylosoxidans. It holds 14 reactions and 18 genes.
The model file names no subsystems; reactions are grouped by the subsystem or pathway that their identifiers have in BiGG, VMH, KEGG or MetaCyc, so a group may be only a fragment of its pathway.

1. Phosphoribosylpyrophosphate synthetase, EC 2.7.6.1
   Alpha-D-Ribose 5-phosphate + ATP <-> H+ + 5-Phospho-alpha-D-ribose 1-diphosphate + AMP  (cytoplasm)
   Genes: I6I48_RS00155 [WP_006227587.1]

2. ATP phosphoribosyltransferase, EC 2.4.2.17
   ATP + 5-Phospho-alpha-D-ribose 1-diphosphate -> 1-(5-Phosphoribosyl)-ATP + Diphosphate  (cytoplasm)
   Genes: G_WP_020925616__46__1 [WP_020925616.1] and G_WP_054503914__46__1 [WP_054503914.1]

3. Phosphoribosyl-ATP pyrophosphatase, EC 3.6.1.31
   1-(5-Phosphoribosyl)-ATP + H2O -> 1-(5-Phosphoribosyl)-AMP + H+ + Diphosphate  (cytoplasm)
   Genes: G_WP_006392326__46__1 [WP_006392326.1]

4. Phosphoribosyl-AMP cyclohydrolase, EC 3.5.4.19
   1-(5-Phosphoribosyl)-AMP + H2O -> 1-(5-Phosphoribosyl)-5-[(5-phosphoribosylamino)methylideneamino]imidazole-4-carboxamide  (cytoplasm)
   Genes: G_WP_025139940__46__1 [WP_025139940.1]

5. 1-(5-phosphoribosyl)-5-[(5-phosphoribosylamino)methylideneamino)imidazole-4-carboxamide isomerase, EC 5.3.1.16
   1-(5-Phosphoribosyl)-5-[(5-phosphoribosylamino)methylideneamino]imidazole-4-carboxamide <-> 5-[(5-phospho-1-deoxyribulos-1-ylamino)methylideneamino]-1-(5-phosphoribosyl)imidazole-4-carboxamide  (cytoplasm)
   Genes: hisA [WP_006388054.1]

6. Imidazole-glycerol-3-phosphate synthase, EC 4.1.3.-, 2.4.2.-
   L-Glutamine + 5-[(5-phospho-1-deoxyribulos-1-ylamino)methylideneamino]-1-(5-phosphoribosyl)imidazole-4-carboxamide -> H+ + 5-Amino-1-(5-Phospho-D-ribosyl)imidazole-4-carboxamide + D-erythro-1-(Imidazol-4-yl)glycerol 3-phosphate + L-Glutamate  (cytoplasm)
   Genes: G_WP_054503736__46__1 [WP_054503736.1] and hisF [WP_006388053.1]

7. Imidazoleglycerol-phosphate dehydratase, EC 4.2.1.19
   D-erythro-1-(Imidazol-4-yl)glycerol 3-phosphate -> 3-(Imidazol-4-yl)-2-oxopropyl phosphate + H2O  (cytoplasm)
   Genes: hisB [WP_006388056.1]

8. Histidinol-phosphate transaminase, EC 2.6.1.9
   L-Glutamate + 3-(Imidazol-4-yl)-2-oxopropyl phosphate -> 2-Oxoglutarate + L-Histidinol phosphate  (cytoplasm)
   Genes: G_WP_054503735__46__1 [WP_054503735.1] or G_WP_054503917__46__1 [WP_054503917.1]

9. Histidinol-phosphatase, EC 3.1.3.15
   L-Histidinol phosphate + H2O -> Phosphate + L-Histidinol  (cytoplasm)
   Genes: G_WP_064526470__46__1 [WP_064526470.1] or G_WP_054504529__46__1 [WP_054504529.1]

10. Histidinol dehydrogenase, EC 1.1.1.23
   2 NAD+ + H2O + L-Histidinol -> 3 H+ + L-Histidine + 2 NADH  (cytoplasm)
   Genes: G_WP_020925617__46__1 [WP_020925617.1]

11. Histidase r, EC 4.3.1.3
   L-Histidine -> Ammonium + Urocanate  (cytoplasm)
   Genes: G_WP_064527223__46__1 [WP_064527223.1]

12. Urocanase, EC 4.2.1.49
   H2O + Urocanate -> 4-Imidazolone-5-propanoate  (cytoplasm)
   Genes: G_WP_144656581__46__1 [WP_144656581.1]

13. 4 Imidazolone 5 propanoate propionase
   H2O + 4-Imidazolone-5-propanoate -> N-Formimino-L-glutamate  (cytoplasm)
   Genes: G_WP_064527225__46__1 [WP_064527225.1]

14. N Formimino L glutamate formiminohydrolase
   H2O + N-Formimino-L-glutamate -> L-Glutamate + Formamide  (cytoplasm)
   Genes: G_WP_064522864__46__1 [WP_064522864.1]